One subsystem of AGORA2 Bacillus atrophaeus 1942, a genome-scale metabolic model of Bacillus atrophaeus 1942, version 2.01: 14 reactions and 24 genes.

- L-alanine + glyoxylate -> Glycine + Pyruvate in the cytosol. Alanine glyoxylate aminotransferase (irreversible) (EC 2.6.1.44), encoded by BATR1942_RS13580 and BATR1942_RS13580. MetaNetX MNXR574.
- 2-methyl-3-oxopropanoate + L-alanine <-> (S)-3-aminoisobutyric acid + Pyruvate in the cytosol. ala-L[c]:3-oxopropanoate aminotransferase (EC 2.6.1.18), encoded by WP_003327785.1. MetaNetX MNXR6030.
- L-alanine + Water + Nicotinamide adenine dinucleotide -> proton + Nicotinamide adenine dinucleotide - reduced + Ammonium + Pyruvate in the cytosol. L-alanine dehydrogenase (EC 1.4.1.1), encoded by 720555.4.2795.peg.
- L-alanine <-> D-alanine in the cytosol. Alanine Racemase (EC 5.1.1.1), encoded by 720555.4.1749.peg or 720555.4.4322.peg. Rhea 20252; KEGG R00401; MetaNetX MNXR95693.
- 2 D-alanine + ATP -> ADP + D-Alanyl-D-alanine + proton + hydrogenphosphate in the cytosol. D-alanine--D-alanine ligase (EC 6.3.2.4), no gene assigned. MetaNetX MNXR614.
- D-alanine + Flavin adenine dinucleotide oxidized + Water -> Flavin adenine dinucleotide reduced + Ammonium + Pyruvate in the cytosol. D-Amino acid dehydrogenase (EC 1.4.99.1), encoded by BATR1942_RS02360 or BATR1942_RS13645. MetaNetX MNXR82105.
- 4-hydroxy-2-oxoglutarate(2-) + D-aspartate <-> erythro-4-hydroxy-L-glutamate(1-) + Oxaloacetate in the cytosol. D-Aspartate:2-oxoglutarate aminotransferase, encoded by WP_003327785.1.
- 2-Oxoglutarate + L-aspartate <-> L-glutamate + Oxaloacetate in the cytosol. Aspartate Transaminase (EC 2.6.1.1), encoded by 720555.4.1830.peg or 720555.4.2746.peg or 720555.4.34.peg or 720555.4.3771.peg or 720555.4.4193.peg or 720555.4.54.peg or 720555.4.628.peg or 720555.4.629.peg. Rhea 21827; KEGG R00355; MetaNetX MNXR96079.
- N-acetyl-L-aspartate(2-) + Water -> Acetate + L-aspartate in the cytosol. N-Acetyl-L-Aspartate Amidohydrolase (EC 3.5.1.15), encoded by BATR1942_RS13180. MetaNetX MNXR101806.
- L-aspartate + ATP + L-citrulline -> AMP + N(omega)-(L-Arginino)succinate + proton + Diphosphate in the cytosol. Argininosuccinate Synthase (EC 6.3.4.5), encoded by 720555.4.2517_23.peg. Rhea 10935; KEGG R01954; MetaNetX MNXR95949.
- N(omega)-(L-Arginino)succinate <-> L-arginine + Fumarate in the cytosol. Argininosuccinate Lyase (EC 4.3.2.1), encoded by 720555.4.152_25.peg or 720555.4.2516_26.peg. Rhea 24023; KEGG R01086; MetaNetX MNXR95948.
- L-aspartate + ATP + L-glutamine + Water -> AMP + L-asparagine + L-glutamate + proton + Diphosphate in the cytosol. Asparagine Synthase (Glutamine-Hydrolysing) (EC 6.3.5.4), encoded by 720555.4.2646_12.peg or 720555.4.616_14.peg. Rhea 12231; KEGG R00578; MetaNetX MNXR96059.
- L-asparagine + Water -> L-aspartate + Ammonium in the cytosol. L-Asparagine Amidohydrolase / Cyanoamino Acid Metabolism / Nitrogen Metabolism Ec:3.5.1.1 Ec:3.5.1.38, encoded by 720555.4.2021_15.peg. MetaNetX MNXR81754.
- L-aspartate -> Fumarate + Ammonium in the cytosol. L-aspartase (EC 4.3.1.1), encoded by aspA [WP_003325560.1] or BATR1942_RS09530. Rhea 16604; KEGG R00490; MetaNetX MNXR96099.

Subsystem: Alanine and aspartate metabolism